Pathway: Metabolic pathways - Corynebacterium hansenii (part 6 of 6)
KEGG pathway chan01100
Organism: Corynebacterium hansenii (Prokaryotes > Bacteria > Actinomycetota > Corynebacterium)
The steps and any description are KEGG's general ones. This genome's genes are matched to them by orthology.

## Further reactions
* beta-D-Glucoside <=> D-Glucose. beta-D-Glucoside + H2O <=> D-Glucose + ROH (R03527, EC 3.2.1.21). Catalysed by beta-glucosidase: bglA.
* O-Succinyl-L-homoserine <=> 2-Oxobutanoate. O-Succinyl-L-homoserine + H2O <=> 2-Oxobutanoate + Succinate + Ammonia (R00999, EC 2.5.1.48). Catalysed by cystathionine gamma-synthase: metB.
* O-Succinyl-L-homoserine <=> L-Homocysteine. O-Succinyl-L-homoserine + Hydrogen sulfide <=> L-Homocysteine + Succinate (R01288, EC 2.5.1.48). Catalysed by cystathionine gamma-synthase: metB.
* (Indol-3-yl)acetamide <=> Indole-3-acetate. (Indol-3-yl)acetamide + H2O <=> Indole-3-acetate + Ammonia (R03096, EC 3.5.1.4). Catalysed by amidase: gatA2, gatA3.
* 3-Hydroxyanthranilate <=> Cinnavalininate. 2 3-Hydroxyanthranilate + 4 Oxygen <=> Cinnavalininate + 2 Superoxide + 2 Hydrogen peroxide + 2 H+ (R02670, EC 1.11.1.6). Catalysed by catalase: katE (CHAN_00445), katA (CHAN_00980).
* Nicotinate D-ribonucleotide <=> Nicotinate. Nicotinate D-ribonucleotide + Diphosphate + ADP + Orthophosphate <=> Nicotinate + 5-Phospho-alpha-D-ribose 1-diphosphate + ATP + H2O + H+ (R01724, EC 6.3.4.21). Catalysed by nicotinate phosphoribosyltransferase: pncB1 (CHAN_03090).
* Nicotinate <=> Nicotinamide. Nicotinamide + H2O <=> Nicotinate + Ammonia (R01268, EC 3.5.1.19). Catalysed by nicotinamidase/pyrazinamidase: CHAN_09805.
* Nicotinate D-ribonucleoside <=> Nicotinate. Nicotinate D-ribonucleoside + Orthophosphate <=> Nicotinate + alpha-D-Ribose 1-phosphate + H+ (R02295, EC 2.4.2.1). Catalysed by purine-nucleoside phosphorylase: deoD.
* NAD+ <=> NADP+. ATP + NAD+ <=> ADP + NADP+ (R00104, EC 2.7.1.23). Catalysed by NAD+ kinase: ppnK (CHAN_07610).
* NAD+ <=> Nicotinamide. NAD+ + Histone N6-acetyl-L-lysine + H2O <=> Nicotinamide + Histone-L-lysine + O-Acetyl-ADP-ribose + H+ (R10633, EC 2.3.1.286). Catalysed by NAD-dependent protein deacetylase/lipoamidase: cobB1 (CHAN_04205).
* NAD+ <=> Nicotinamide. NAD+ + Protein N6-acetyl-L-lysine + H2O <=> Nicotinamide + Protein lysine + O-Acetyl-ADP-ribose + H+ (R10634, EC 2.3.1.286). Catalysed by NAD-dependent protein deacetylase/lipoamidase: cobB1.
* NAD+ <=> NADP+. NADPH + NAD+ + H+ <=> NADP+ + NADH + H+ (R13176, EC 7.1.1.1). Catalysed by proton-translocating NAD(P)+ transhydrogenase subunit alpha: pntA (CHAN_04020); proton-translocating NAD(P)+ transhydrogenase subunit beta: pntB (CHAN_04015).
* dGDP <=> dGTP. dGTP + Pyruvate <=> dGDP + Phosphoenolpyruvate (R01858, EC 2.7.1.40). Catalysed by pyruvate kinase: pyk1, pyk2.
* dGDP <=> dGMP. ATP + dGMP <=> ADP + dGDP (R02090, EC 2.7.4.8). Catalysed by guanylate kinase: gmk.
* L-Alanine <=> Pyruvate. L-Alanine + NAD+ + H2O <=> Pyruvate + Ammonia + NADH + H+ (R00396, EC 1.4.1.1). Catalysed by alanine dehydrogenase: ald (CHAN_12230).
* L-Alanine <=> D-Alanine (R00401, EC 5.1.1.1). Catalysed by alanine racemase: alr (CHAN_02180).
* 4-Guanidinobutanamide <=> 4-Guanidinobutanoate. 4-Guanidinobutanamide + H2O <=> 4-Guanidinobutanoate + Ammonia (R03180, EC 3.5.1.4). Catalysed by amidase: gatA2, gatA3.
* Indole <=> L-Tryptophan. L-Serine + Indole <=> L-Tryptophan + H2O (R00674, EC 4.2.1.20). Catalysed by tryptophan synthase alpha chain: trpA; tryptophan synthase beta chain: trpB1; tryptophan synthase beta chain: trpB2.
* D-Gluconic acid <=> 6-Phospho-D-gluconate. ATP + D-Gluconic acid <=> ADP + 6-Phospho-D-gluconate (R01737, EC 2.7.1.12). Catalysed by gluconokinase: gntK (CHAN_13400).
* O-Phospho-L-serine <=> L-Cysteine. O-Phospho-L-serine + Hydrogen sulfide <=> L-Cysteine + Orthophosphate (R07274, EC 2.5.1.47). Catalysed by cysteine synthase: cysK1.
* 3-Hydroxy-9,10-secoandrosta-1,3,5(10)-triene-9,17-dione <=> 3,4-Dihydroxy-9,10-secoandrosta-1,3,5(10)-triene-9,17-dione. 3-Hydroxy-9,10-secoandrosta-1,3,5(10)-triene-9,17-dione + Reduced FMN + Oxygen <=> 3,4-Dihydroxy-9,10-secoandrosta-1,3,5(10)-triene-9,17-dione + FMN + H2O (R09819, EC 1.14.14.12). Catalysed by 3-hydroxy-9,10-secoandrosta-1,3,5(10)-triene-9,17-dione monooxygenase reductase component: hsaB3 (CHAN_12115).
* Thymine <=> Thymidine. Thymidine + Orthophosphate <=> Thymine + 2-Deoxy-D-ribose 1-phosphate (R01570, EC 2.4.2.4). Catalysed by thymidine phosphorylase: pdp (CHAN_00530).
* dTTP <=> dTMP. dTTP + H2O <=> dTMP + Diphosphate (R11323, EC 3.6.1.-). Catalysed by nucleoside triphosphate pyrophosphatase: maf.
* 7,8-Diaminononanoate <=> 8-Amino-7-(carboxyamino)nonanoate. 7,8-Diaminononanoate + CO2 <=> 8-Amino-7-(carboxyamino)nonanoate (R12933, EC 6.3.3.3). Catalysed by dethiobiotin synthetase: bioD1, bioD2.
* 3-Hydroxypimeloyl-CoA <=> 3-Oxopimeloyl-CoA. 3-Hydroxypimeloyl-CoA + NAD+ <=> 3-Oxopimeloyl-CoA + NADH + H+ (R05305, EC 1.1.1.35). Catalysed by 3-hydroxyacyl-CoA dehydrogenase / enoyl-CoA hydratase / 3-hydroxybutyryl-CoA epimerase: fadB1, fadJ.
* Biotin <=> Biotinyl-5'-AMP. ATP + Biotin <=> Diphosphate + Biotinyl-5'-AMP (R01074, EC 6.3.4.15). Catalysed by BirA family transcriptional regulator, biotin operon repressor / biotin---[acetyl-CoA-carboxylase] ligase: birA (CHAN_11210).
* Biotinyl-5'-AMP <=> Holo-[carboxylase]. Biotinyl-5'-AMP + Apo-[carboxylase] <=> AMP + Holo-[carboxylase] (R05145, EC 6.3.4.15). Catalysed by BirA family transcriptional regulator, biotin operon repressor / biotin---[acetyl-CoA-carboxylase] ligase: birA.
* Urea <=> HCO3-. Urea + 2 H2O <=> HCO3- + 2 Ammonia (R13420, EC 3.5.1.5). Catalysed by urease subunit alpha: ureC (CHAN_07955); urease subunit beta: ureB (CHAN_07950); urease subunit gamma: ureA (CHAN_07940).
* HCO3- <=> CO2. HCO3- + H+ <=> CO2 + H2O (R10092, EC 4.2.1.1). Catalysed by carbonic anhydrase: mtcA2 (CHAN_12195).
* ADP-glucose <=> alpha-Maltose 1-phosphate. ADP-glucose + D-Glucose 1-phosphate <=> ADP + alpha-Maltose 1-phosphate (R11530, EC 2.4.1.342). Catalysed by alpha-maltose-1-phosphate synthase: glgA (CHAN_04380).
* alpha-Maltose 1-phosphate <=> Amylose. alpha-Maltose 1-phosphate + Amylose(n) <=> Orthophosphate + Amylose(n+2) (R09994, EC 2.4.99.16). Catalysed by starch synthase (maltosyl-transferring): glgE (CHAN_04835).
* Starch <=> Dextrin. Starch <=> Dextrin + Maltose (R02112, EC 3.2.1.1, 3.2.1.133). Catalysed by cyclomaltodextrinase / maltogenic alpha-amylase / neopullulanase: nplT (CHAN_04125); maltose alpha-D-glucosyltransferase / alpha-amylase: treS (CHAN_09710).
* Cyclomaltodextrin <=> Maltodextrin. Cyclomaltodextrin + H2O <=> Maltodextrin (R03122, EC 3.2.1.54). Catalysed by cyclomaltodextrinase / maltogenic alpha-amylase / neopullulanase: nplT.
* Maltodextrin <=> Maltose. Maltodextrin + H2O <=> Maltose (R11262, EC 3.2.1.1, 3.2.1.133). Catalysed by cyclomaltodextrinase / maltogenic alpha-amylase / neopullulanase: nplT; maltose alpha-D-glucosyltransferase / alpha-amylase: treS.
* Maltose <=> alpha,alpha-Trehalose (R01557, EC 5.4.99.16). Catalysed by maltose alpha-D-glucosyltransferase / alpha-amylase: treS.
* Maltose <=> D-Glucose. Amylose + n D-Glucose <=> n Maltose (R05196, EC 2.4.1.25). Catalysed by 4-alpha-glucanotransferase: malQ.
* Maltose <=> alpha-Maltose 1-phosphate. ATP + Maltose <=> ADP + alpha-Maltose 1-phosphate (R09945, EC 2.7.1.175). Catalysed by maltokinase: mak (CHAN_09715).
* Tetrahydrobiopterin <=> 7,8-Dihydrobiopterin. Tetrahydrobiopterin + NADP+ <=> 7,8-Dihydrobiopterin + NADPH + H+ (R11765, EC 1.5.1.3). Catalysed by dihydrofolate reductase: folA.
* Naringenin <=> Naringenin 7-O-beta-D-glucoside. Naringenin 7-O-beta-D-glucoside + H2O <=> Naringenin + beta-D-Glucose (R13081, EC 3.2.1.21). Catalysed by beta-glucosidase: bglA.
* (S)-4-Hydroxymandelonitrile <=> Dhurrin. Dhurrin + H2O <=> (S)-4-Hydroxymandelonitrile + beta-D-Glucose (R10035, EC 3.2.1.21). Catalysed by beta-glucosidase: bglA.
* Sphinganine <=> Dihydroceramide. Dihydroceramide + H2O <=> Fatty acid + Sphinganine (R06518, EC 3.5.1.23). Catalysed by neutral ceramidase: CHAN_06095.
* Phytosphingosine <=> Phytoceramide. Phytoceramide + H2O <=> Fatty acid + Phytosphingosine (R06528, EC 3.5.1.23). Catalysed by neutral ceramidase: CHAN_06095.
* Reduced FMN <=> FMN. Reduced FMN + NADP+ <=> FMN + NADPH + H+ (R05706, EC 1.5.1.38). Catalysed by FMN reductase: CHAN_06485.
* Reduced FMN <=> Dimethylbenzimidazole. Reduced FMN + Oxygen <=> Dimethylbenzimidazole + D-Erythrose 4-phosphate + H2O (R09083, EC 1.13.11.79). Catalysed by 5,6-dimethylbenzimidazole synthase: bluB (CHAN_11810).
* Propanoate <=> Propanoyl-CoA. ATP + Propanoate + CoA <=> AMP + Diphosphate + Propanoyl-CoA (R00925, EC 6.2.1.1). Catalysed by acetyl-CoA synthetase: acsA.
* Propanoate <=> Propanoyl phosphate. ATP + Propanoate <=> ADP + Propanoyl phosphate (R01353, EC 2.7.2.1). Catalysed by acetate kinase: ackA.
* D-Tagatose 6-phosphate <=> D-Tagatose 1,6-bisphosphate. D-Tagatose 6-phosphate + ATP <=> D-Tagatose 1,6-bisphosphate + ADP (R03236, EC 2.7.1.11). Catalysed by ATP-dependent phosphofructokinase / diphosphate-dependent phosphofructokinase: pfkA.
* myo-Inositol 4-phosphate <=> myo-Inositol. myo-Inositol 4-phosphate + H2O <=> myo-Inositol + Orthophosphate (R01186, EC 3.1.3.25). Catalysed by myo-inositol-1(or 4)-monophosphatase: suhB1, impA.
* L-Glutamate 5-semialdehyde <=> L-Glutamate. L-Glutamate 5-semialdehyde + NAD+ + H2O <=> L-Glutamate + NADH + H+ (R00245, EC 1.2.1.88). Catalysed by RHH-type transcriptional regulator, proline utilization regulon repressor / proline dehydrogenase / delta 1-pyrroline-5-carboxylate dehydrogenase: putA.
* 3'-Phosphoadenylyl sulfate <=> Adenylyl sulfate. 3'-Phosphoadenylyl sulfate + H2O <=> Adenylyl sulfate + Orthophosphate (R00508, EC 3.1.3.7). Catalysed by 3'(2'), 5'-bisphosphate nucleotidase: cysQ (CHAN_02495); bifunctional oligoribonuclease and PAP phosphatase NrnA: nrnA (CHAN_05760).
* UDP-L-arabinose <=> UDP-L-arabinofuranose (R09009, EC 5.4.99.9). Catalysed by UDP-galactopyranose mutase: glf.
* Raffinose <=> Melibiose. Raffinose + H2O <=> Melibiose + D-Fructose (R02410, EC 3.2.1.26). Catalysed by beta-fructofuranosidase: scrB.
* Stachyose <=> D-Gal alpha 1->6D-Gal alpha 1->6D-Glucose. Stachyose + H2O <=> D-Gal alpha 1->6D-Gal alpha 1->6D-Glucose + D-Fructose (R03635, EC 3.2.1.26). Catalysed by beta-fructofuranosidase: scrB.
* sn-Glycerol 3-phosphate <=> Glycerol. sn-Glycerol 3-phosphate + H2O <=> Glycerol + Orthophosphate (R00841, EC 3.1.3.21). Catalysed by glycerol-1-phosphatase: yutF (CHAN_07625).
* sn-Glycerol 3-phosphate <=> Glycerone phosphate. sn-Glycerol 3-phosphate + NAD+ <=> Glycerone phosphate + NADH + H+ (R00842, EC 1.1.1.94). Catalysed by glycerol-3-phosphate dehydrogenase (NAD(P)+): gpsA (CHAN_05325).
* sn-Glycerol 3-phosphate <=> Glycerone phosphate. sn-Glycerol 3-phosphate + NADP+ <=> Glycerone phosphate + NADPH + H+ (R00844, EC 1.1.1.94). Catalysed by glycerol-3-phosphate dehydrogenase (NAD(P)+): gpsA.
* sn-Glycerol 3-phosphate <=> Glycerol. ATP + Glycerol <=> ADP + sn-Glycerol 3-phosphate (R00847, EC 2.7.1.30). Catalysed by glycerol kinase: glpK (CHAN_11285).
* sn-Glycerol 3-phosphate <=> Glycerone phosphate. sn-Glycerol 3-phosphate + FAD <=> Glycerone phosphate + FADH2 (R00848, EC 1.1.5.3). Catalysed by glycerol-3-phosphate dehydrogenase: glpD (CHAN_04005).
* Acylglycerone phosphate <=> O-Alkylglycerone phosphate. Acylglycerone phosphate + Long-chain alcohol <=> O-Alkylglycerone phosphate + Long-chain acid anion (R04311, EC 2.5.1.26). Catalysed by alkyldihydroxyacetonephosphate synthase: CHAN_04000.
* 1,2-Diacyl-sn-glycerol <=> Phosphatidate. ATP + 1,2-Diacyl-sn-glycerol <=> ADP + Phosphatidate (R02240, EC 2.7.1.107). Catalysed by diacylglycerol kinase (ATP): dagK2 (CHAN_03995), dagK3 (CHAN_09745).
* 1,2-Diacyl-sn-glycerol <=> 1,2-Diacyl-3-alpha-D-glucosyl-sn-glycerol. UDP-glucose + 1,2-Diacyl-sn-glycerol <=> UDP + 1,2-Diacyl-3-alpha-D-glucosyl-sn-glycerol (R10850, EC 2.4.1.337). Catalysed by 1,2-diacylglycerol 3-alpha-glucosyltransferase: mgs (CHAN_08980).
* N-Acetyl-D-glucosamine 6-phosphate <=> D-Glucosamine 6-phosphate. N-Acetyl-D-glucosamine 6-phosphate + H2O <=> D-Glucosamine 6-phosphate + Acetate (R02059, EC 3.5.1.25). Catalysed by N-acetylglucosamine-6-phosphate deacetylase: nagA (CHAN_00910).
* CDP-diacylglycerol <=> Phosphatidylglycerophosphate. CDP-diacylglycerol + sn-Glycerol 3-phosphate <=> CMP + Phosphatidylglycerophosphate (R01801, EC 2.7.8.5). Catalysed by CDP-diacylglycerol---glycerol-3-phosphate 3-phosphatidyltransferase: pgsA1 (CHAN_05870).
* Cardiolipin <=> Phosphatidylglycerol. 2 Phosphatidylglycerol <=> Cardiolipin + Glycerol (R07390, EC 2.7.8.-). Catalysed by cardiolipin synthase A/B: cls (CHAN_07000).
* D-Glucose 6-phosphate <=> D-Glucose. ATP + D-Glucose <=> ADP + D-Glucose 6-phosphate (R00299, EC 2.7.1.2). Catalysed by glucokinase: glkA.
* D-Glucose 6-phosphate <=> D-Fructose 6-phosphate (R00771, EC 5.3.1.9). Catalysed by glucose-6-phosphate isomerase: pgi.
* D-Glucose 6-phosphate <=> 1D-myo-Inositol 3-phosphate (R07324, EC 5.5.1.4). Catalysed by myo-inositol-1-phosphate synthase: ino1 (CHAN_13560).
* Cys-Gly <=> Glycine + L-Cysteine. Cys-Gly + H2O <=> L-Cysteine + Glycine (R00899, EC 3.4.11.1, 3.4.11.2). Catalysed by leucyl aminopeptidase: pepA (CHAN_08920); aminopeptidase N: pepN2 (CHAN_03580).
* R-S-Cysteinylglycine <=> S-Substituted L-cysteine. R-S-Cysteinylglycine + H2O <=> S-Substituted L-cysteine + Glycine (R04951, EC 3.4.11.1, 3.4.11.2). Catalysed by leucyl aminopeptidase: pepA; aminopeptidase N: pepN2.
* Glutathione disulfide <=> Glutathione. Hydrogen peroxide + 2 Glutathione <=> Glutathione disulfide + 2 H2O (R00274, EC 1.11.1.9). Catalysed by glutathione peroxidase: gpx1 (CHAN_11800).
* Nitroalkane <=> Nitrite. Ethylnitronate + Oxygen + Reduced FMN <=> Acetaldehyde + Nitrite + FMN + H2O (R00025, EC 1.13.12.16). Catalysed by nitronate monooxygenase: pyrD1 (CHAN_04425).
* L-Asparagine <=> L-Aspartate. L-Asparagine + H2O <=> L-Aspartate + Ammonia (R00485, EC 3.5.1.1). Catalysed by L-asparaginase: ansA (CHAN_08300).
* L-Asparagine <=> L-Aspartate. ATP + L-Aspartate + L-Glutamine + H2O <=> AMP + Diphosphate + L-Asparagine + L-Glutamate (R00578, EC 6.3.5.4). Catalysed by asparagine synthase (glutamine-hydrolysing): asnB (CHAN_08885).
* ITP <=> IMP. ITP + H2O <=> IMP + Diphosphate (R00720, EC 3.6.1.66). Catalysed by XTP/dITP diphosphohydrolase: CHAN_03130.
* ITP <=> IDP. ATP + IDP <=> ADP + ITP (R00722, EC 2.7.4.6). Catalysed by nucleoside-diphosphate kinase: ndk.
* Dolichyl phosphate D-mannose <=> GDP-mannose + Dolichyl phosphate. GDP-mannose + Dolichyl phosphate <=> GDP + Dolichyl phosphate D-mannose (R01009, EC 2.4.1.83). Catalysed by dolichol-phosphate mannosyltransferase: CHAN_07245.
* D-Ribose <=> D-Ribose 5-phosphate. ATP + D-Ribose <=> ADP + D-Ribose 5-phosphate (R01051, EC 2.7.1.15). Catalysed by ribokinase: rbsK1 (CHAN_09375), rbsK2 (CHAN_11375).
* O-Acetyl-L-homoserine <=> L-Homocysteine. O-Acetyl-L-homoserine + Hydrogen sulfide <=> L-Homocysteine + Acetate (R01287, EC 2.5.1.49). Catalysed by O-acetylhomoserine (thiol)-lyase: metZ, mdeA.
* Cob(I)alamin <=> Cobamide coenzyme. ATP + Cob(I)alamin <=> Triphosphate + Cobamide coenzyme (R01492, EC 2.5.1.17). Catalysed by cob(I)alamin adenosyltransferase: CHAN_11525; cob(I)alamin adenosyltransferase: cobO.
* (R)-S-Lactoylglutathione <=> (R)-Lactate. (R)-S-Lactoylglutathione + H2O <=> Glutathione + (R)-Lactate (R01736, EC 3.1.2.6). Catalysed by hydroxyacylglutathione hydrolase: CHAN_06460.
* O-Acetyl-L-homoserine <=> L-Homoserine. Acetyl-CoA + L-Homoserine <=> CoA + O-Acetyl-L-homoserine (R01776, EC 2.3.1.31). Catalysed by homoserine O-acetyltransferase/O-succinyltransferase: metX.
* O-Acetyl-L-homoserine <=> L-Homocysteine. O-Acetyl-L-homoserine + Thiosulfate + Thioredoxin + H+ <=> L-Homocysteine + Sulfite + Thioredoxin disulfide + Acetate (R02026). Catalysed by cystathionine gamma-synthase: metB; O-acetylhomoserine (thiol)-lyase: metZ, mdeA.
* Mannitol <=> D-Mannitol 1-phosphate. D-Mannitol 1-phosphate + H2O <=> Mannitol + Orthophosphate (R02167, EC 3.1.3.22). Catalysed by mannitol-1-/sugar-/sorbitol-6-phosphatase: yfbT (CHAN_07205).
* Nicotinamide-beta-riboside <=> Nicotinamide. Nicotinamide-beta-riboside + Orthophosphate <=> Nicotinamide + alpha-D-Ribose 1-phosphate (R02294, EC 2.4.2.1). Catalysed by purine-nucleoside phosphorylase: deoD.
* Nicotinamide D-ribonucleotide <=> NAD+. ATP + Nicotinamide D-ribonucleotide <=> Diphosphate + NAD+ (R00137, EC 2.7.7.18). Catalysed by nicotinate-nucleotide adenylyltransferase: nadD.
* Nicotinamide D-ribonucleotide <=> Nicotinate D-ribonucleotide. Nicotinamide D-ribonucleotide + H2O <=> Nicotinate D-ribonucleotide + Ammonia (R02322, EC 3.5.1.42). Catalysed by nicotinamide-nucleotide amidase: cinA (CHAN_05875).
* Deoxycytidine <=> Deoxyuridine. Deoxycytidine + H2O <=> Deoxyuridine + Ammonia (R02485, EC 3.5.4.5). Catalysed by cytidine deaminase: cdd.
* Deoxyuridine <=> Uracil. Deoxyuridine + Orthophosphate <=> Uracil + 2-Deoxy-D-ribose 1-phosphate (R02484, EC 2.4.2.4, 2.4.2.1). Catalysed by thymidine phosphorylase: pdp; purine-nucleoside phosphorylase: deoD.
* beta-D-Fructose 6-phosphate <=> alpha-D-Glucose 6-phosphate. alpha-D-Glucose 6-phosphate <=> beta-D-Fructose 6-phosphate (R02740, EC 5.3.1.9). Catalysed by glucose-6-phosphate isomerase: pgi.
* 2-Deoxy-D-ribose 5-phosphate <=> D-Glyceraldehyde 3-phosphate. 2-Deoxy-D-ribose 5-phosphate <=> D-Glyceraldehyde 3-phosphate + Acetaldehyde (R01066, EC 4.1.2.4). Catalysed by deoxyribose-phosphate aldolase: deoC1 (CHAN_00525), deoC2 (CHAN_01365).
* 2-Deoxy-D-ribose 5-phosphate <=> Deoxyribose. 2-Deoxy-D-ribose 5-phosphate + ADP <=> Deoxyribose + ATP (R02750, EC 2.7.1.15). Catalysed by ribokinase: rbsK1, rbsK2.
* 3-Oxoacyl-[acyl-carrier protein] <=> (3R)-3-Hydroxyacyl-[acyl-carrier protein]. (3R)-3-Hydroxyacyl-[acyl-carrier protein] + NADP+ <=> 3-Oxoacyl-[acyl-carrier protein] + NADPH + H+ (R02767, EC 1.1.1.100). Catalysed by 3-oxoacyl-[acyl-carrier protein] reductase: fabG4.
* UDP-N-acetylmuramoyl-L-alanine <=> UDP-N-acetylmuramoyl-L-alanyl-D-glutamate. ATP + UDP-N-acetylmuramoyl-L-alanine + D-Glutamate <=> ADP + Orthophosphate + UDP-N-acetylmuramoyl-L-alanyl-D-glutamate (R02783, EC 6.3.2.9). Catalysed by UDP-N-acetylmuramoylalanine--D-glutamate ligase: murD (CHAN_08365).
* UDP-N-acetylmuramoyl-L-alanyl-gamma-D-glutamyl-L-lysine <=> UDPMurNAc(oyl-L-Ala-D-gamma-Glu-L-Lys-D-Ala-D-Ala). ATP + UDP-N-acetylmuramoyl-L-alanyl-gamma-D-glutamyl-L-lysine + D-Alanyl-D-alanine <=> ADP + Orthophosphate + UDPMurNAc(oyl-L-Ala-D-gamma-Glu-L-Lys-D-Ala-D-Ala) (R04573, EC 6.3.2.10). Catalysed by UDP-N-acetylmuramoyl-tripeptide--D-alanyl-D-alanine ligase: murF.
* UDPMurNAc(oyl-L-Ala-D-gamma-Glu-L-Lys-D-Ala-D-Ala) <=> MurAc(oyl-L-Ala-D-gamma-Glu-L-Lys-D-Ala-D-Ala)-diphospho-undecaprenol. UDPMurNAc(oyl-L-Ala-D-gamma-Glu-L-Lys-D-Ala-D-Ala) + di-trans,poly-cis-Undecaprenyl phosphate <=> UMP + MurAc(oyl-L-Ala-D-gamma-Glu-L-Lys-D-Ala-D-Ala)-diphospho-undecaprenol (R05629, EC 2.7.8.13). Catalysed by phospho-N-acetylmuramoyl-pentapeptide-transferase: mraY.
* MurAc(oyl-L-Ala-D-gamma-Glu-L-Lys-D-Ala-D-Ala)-diphospho-undecaprenol <=> Undecaprenyl-diphospho-N-acetylmuramoyl-(N-acetylglucosamine)-L-alanyl-gamma-D-glutamyl-L-lysyl-D-alanyl-D-alanine. MurAc(oyl-L-Ala-D-gamma-Glu-L-Lys-D-Ala-D-Ala)-diphospho-undecaprenol + UDP-N-acetyl-alpha-D-glucosamine <=> Undecaprenyl-diphospho-N-acetylmuramoyl-(N-acetylglucosamine)-L-alanyl-gamma-D-glutamyl-L-lysyl-D-alanyl-D-alanine + UDP (R05662, EC 2.4.1.227). Catalysed by UDP-N-acetylglucosamine--N-acetylmuramyl-(pentapeptide) pyrophosphoryl-undecaprenol N-acetylglucosamine transferase: murG.
* Undecaprenyl-diphospho-N-acetylmuramoyl-(N-acetylglucosamine)-L-alanyl-gamma-D-glutamyl-L-lysyl-D-alanyl-D-alanine <=> Undecaprenyl-diphospho-N-acetylmuramoyl-(N-acetylglucosamine)-L-alanyl-D-isoglutaminyl-L-lysyl-D-alanyl-D-alanine. ATP + Undecaprenyl-diphospho-N-acetylmuramoyl-(N-acetylglucosamine)-L-alanyl-gamma-D-glutamyl-L-lysyl-D-alanyl-D-alanine + Ammonia <=> ADP + Orthophosphate + Undecaprenyl-diphospho-N-acetylmuramoyl-(N-acetylglucosamine)-L-alanyl-D-isoglutaminyl-L-lysyl-D-alanyl-D-alanine (R05030, EC 6.3.5.13). Catalysed by lipid II isoglutaminyl synthase (glutamine-hydrolysing): CHAN_00935; lipid II isoglutaminyl synthase (glutamine-hydrolysing): CHAN_00940.
* XTP <=> Xanthosine 5'-phosphate. XTP + H2O <=> Xanthosine 5'-phosphate + Diphosphate (R02720, EC 3.6.1.66). Catalysed by XTP/dITP diphosphohydrolase: CHAN_03130.
* Pantetheine <=> Pantetheine 4'-phosphate. ATP + Pantetheine <=> ADP + Pantetheine 4'-phosphate (R02971, EC 2.7.1.33). Catalysed by type I pantothenate kinase: coaA.
* 3-Mercaptolactate <=> Mercaptopyruvate. 3-Mercaptolactate + NAD+ <=> Mercaptopyruvate + NADH + H+ (R03104, EC 1.1.1.27). Catalysed by L-lactate dehydrogenase: ldhP.
* UDP-N-acetylmuramoyl-L-alanine <=> UDP-N-acetylmuramate. ATP + UDP-N-acetylmuramate + L-Alanine <=> ADP + Orthophosphate + UDP-N-acetylmuramoyl-L-alanine (R03193, EC 6.3.2.8). Catalysed by UDP-N-acetylmuramate--alanine ligase: murC (CHAN_08350).
* O-Acetyl-L-homoserine <=> L-Cystathionine. O-Acetyl-L-homoserine + L-Cysteine <=> L-Cystathionine + Acetate (R03217, EC 2.5.1.48). Catalysed by cystathionine gamma-synthase: metB.
* 2-Carboxy-2,5-dihydro-5-oxofuran-2-acetate <=> 2-Oxo-2,3-dihydrofuran-5-acetate. 2-Carboxy-2,5-dihydro-5-oxofuran-2-acetate <=> 2-Oxo-2,3-dihydrofuran-5-acetate + CO2 (R03470, EC 4.1.1.44). Catalysed by 4-carboxymuconolactone decarboxylase: CHAN_13110.
* Carbamate <=> Carbamoyl phosphate. ATP + Carbamate <=> ADP + Carbamoyl phosphate (R01395, EC 6.3.5.5). Catalysed by carbamoyl-phosphate synthase large subunit: carB; carbamoyl-phosphate synthase small subunit: carA.
* D-Allose 6-phosphate <=> D-Allulose 6-phosphate (R09030, EC 5.3.1.6). Catalysed by ribose 5-phosphate isomerase B: rpiB.
* L-Selenocysteine <=> L-Alanine + Hydrogen selenide. L-Selenocysteine + Reduced acceptor <=> Hydrogen selenide + L-Alanine + Acceptor (R03599, EC 4.4.1.16). Catalysed by cysteine desulfurase / selenocysteine lyase: csd2 (CHAN_06835).
* Glutaminyl-tRNA <=> L-Glutamyl-tRNA(Gln). Glutaminyl-tRNA + L-Glutamate + Orthophosphate + ADP <=> L-Glutamyl-tRNA(Gln) + L-Glutamine + ATP + H2O (R03905, EC 6.3.5.7). Catalysed by aspartyl-tRNA(Asn)/glutamyl-tRNA(Gln) amidotransferase subunit A: gatA1 (CHAN_04925); aspartyl-tRNA(Asn)/glutamyl-tRNA(Gln) amidotransferase subunit B: gatB (CHAN_04960); aspartyl-tRNA(Asn)/glutamyl-tRNA(Gln) amidotransferase subunit C: gatC (CHAN_04920).
* 3-Hydroxyisovaleryl-CoA <=> 3-Methylcrotonyl-CoA. 3-Hydroxyisovaleryl-CoA <=> 3-Methylcrotonyl-CoA + H2O (R04137, EC 4.2.1.17). Catalysed by enoyl-CoA hydratase: echA4; 3-hydroxyacyl-CoA dehydrogenase / enoyl-CoA hydratase / 3-hydroxybutyryl-CoA epimerase: fadB1, fadJ.
* (2S,3S)-3-Hydroxy-2-methylbutanoyl-CoA <=> 2-Methylacetoacetyl-CoA. (2S,3S)-3-Hydroxy-2-methylbutanoyl-CoA + NAD+ <=> 2-Methylacetoacetyl-CoA + NADH + H+ (R04203, EC 1.1.1.35). Catalysed by 3-hydroxyacyl-CoA dehydrogenase / enoyl-CoA hydratase / 3-hydroxybutyryl-CoA epimerase: fadB1, fadJ.
* (2S,3S)-3-Hydroxy-2-methylbutanoyl-CoA <=> 2-Methylbut-2-enoyl-CoA. (2S,3S)-3-Hydroxy-2-methylbutanoyl-CoA <=> 2-Methylbut-2-enoyl-CoA + H2O (R04204, EC 4.2.1.17). Catalysed by enoyl-CoA hydratase: echA4; 3-hydroxyacyl-CoA dehydrogenase / enoyl-CoA hydratase / 3-hydroxybutyryl-CoA epimerase: fadB1, fadJ.
* 2-Methylbut-2-enoyl-CoA <=> (S)-2-Methylbutanoyl-CoA. (S)-2-Methylbutanoyl-CoA + Acceptor <=> 2-Methylbut-2-enoyl-CoA + Reduced acceptor (R03172, EC 1.3.8.5, 1.3.8.7). Catalysed by acyl-CoA dehydrogenase: bbsG1, acrC2, bbsG2; short-chain 2-methylacyl-CoA dehydrogenase: mmgC1.
* L-Selenocysteine <=> L-Selenocystathionine. O-Phosphorylhomoserine + L-Selenocysteine <=> L-Selenocystathionine + Orthophosphate (R04944, EC 2.5.1.48). Catalysed by cystathionine gamma-synthase: metB.
* L-Selenocystathionine <=> Selenohomocysteine. L-Selenocystathionine + H2O <=> Selenohomocysteine + Ammonia + Pyruvate (R04941, EC 4.4.1.13). Catalysed by cysteine-S-conjugate beta-lyase: patB.
* Selenohomocysteine <=> L-Selenomethionine. Selenohomocysteine + 5-Methyltetrahydropteroyltri-L-glutamate <=> L-Selenomethionine + Tetrahydropteroyltri-L-glutamate (R09365, EC 2.1.1.13, 2.1.1.14). Catalysed by 5-methyltetrahydrofolate--homocysteine methyltransferase: metH; 5-methyltetrahydropteroyltriglutamate--homocysteine methyltransferase: metE.
* L-Selenomethionine <=> Selenomethionyl-tRNA(Met). ATP + L-Selenomethionine + tRNA(Met) <=> AMP + Diphosphate + Selenomethionyl-tRNA(Met) (R04773, EC 6.1.1.10). Catalysed by methionyl-tRNA synthetase: metG (CHAN_10980).
* L-Selenocysteine <=> L-Selenocystathionine. O-Succinyl-L-homoserine + L-Selenocysteine <=> L-Selenocystathionine + Succinate (R04946, EC 2.5.1.48). Catalysed by cystathionine gamma-synthase: metB.
* Cobalt-precorrin 3 <=> Cobalt-precorrin 4. Cobalt-precorrin 3 + S-Adenosyl-L-methionine <=> Cobalt-precorrin 4 + S-Adenosyl-L-homocysteine (R05809, EC 2.1.1.131). Catalysed by precorrin-2 C20-methyltransferase / precorrin-3B C17-methyltransferase: cobJ.
* Linamarin <=> Acetone cyanohydrin. Linamarin + H2O <=> Acetone cyanohydrin + beta-D-Glucose (R10040, EC 3.2.1.21). Catalysed by beta-glucosidase: bglA.
* (S)-2-Aminobutanoate <=> 2-Oxobutanoate. (S)-2-Aminobutanoate + 2-Oxoglutarate <=> 2-Oxobutanoate + L-Glutamate (R10991, EC 2.6.1.42). Catalysed by branched-chain amino acid aminotransferase: ilvE1.
* Daidzin <=> Daidzein. Daidzin + H2O <=> Daidzein + beta-D-Glucose (R13051, EC 3.2.1.21). Catalysed by beta-glucosidase: bglA.

## Other genes on the map
* atpB (CHAN_04735): F-type H+-transporting ATPase subunit a [K02108]
* atpF (CHAN_04745): F-type H+-transporting ATPase subunit b [K02109]
* atpE (CHAN_04740): F-type H+-transporting ATPase subunit c [K02110]
* atpA (CHAN_04755): ATP synthase subunit alpha [K02111; EC 7.1.2.2, 7.2.2.1]
* atpD (CHAN_04765): ATP synthase subunit beta [K02112; EC 7.1.2.2, 7.2.2.1]
* atpH (CHAN_04750): F-type H+-transporting ATPase subunit delta [K02113]
* atpC (CHAN_04770): F-type H+-transporting ATPase subunit epsilon [K02114]
* atpG (CHAN_04760): F-type H+-transporting ATPase subunit gamma [K02115]
* ctaD (CHAN_03040): Cytochrome c oxidase subunit 1 [K02274; EC 7.1.1.9]
* ctaC (CHAN_08880): Cytochrome c oxidase subunit 2 precursor [K02275; EC 7.1.1.9]
* ctaE (CHAN_08850): Cytochrome c oxidase subunit 3 [K02276; EC 7.1.1.9]
* nagB (CHAN_00905): Glucosamine-6-phosphate deaminase [K02564; EC 3.5.99.6]
* pbpB (CHAN_08385): Penicillin-binding protein PbpB [K03587; EC 3.4.16.4]
* CHAN_07340: NADH dehydrogenase-like protein [K03885; EC 1.6.5.9]
* qcrC (CHAN_08855): Menaquinol-cytochrome c reductase cytochrome c subunit [K03889; EC 7.1.1.8]
* aioB (CHAN_08860): Arsenite oxidase subunit AioB precursor [K03890; EC 7.1.1.8]
* petB (CHAN_08865): Cytochrome b6 [K03891; EC 7.1.1.8]
* pbpA (CHAN_00100): penicillin-binding protein A [K05364]
* dacB1 (CHAN_02435): D-alanyl-D-alanine carboxypeptidase DacB precursor [K07258; EC 3.4.16.4]
* dacB2 (CHAN_12425): D-alanyl-D-alanine carboxypeptidase DacB precursor [K07259; EC 3.4.16.4, 3.4.21.-]
* aftA (CHAN_00585): Arabinofuranosyltransferase AftA [K13686; EC 2.4.2.46]
* desA3 (CHAN_02765): Stearoyl-CoA 9-desaturase [K22769; EC 1.14.19.-]
* CHAN_02760: Stearoyl-CoA 9-desaturase electron transfer partner [K22770]
* ctaF (CHAN_08875): Cytochrome c oxidase polypeptide 4 [K27109; EC 7.1.1.9]
* lytR (CHAN_02635): cell wall biosynthesis protein [K27775]

## Modules complete in this genome
* Lysine biosynthesis, DAP dehydrogenase pathway, aspartate => lysine (M00526)
* Valine/isoleucine biosynthesis, pyruvate => valine / 2-oxobutanoate => isoleucine (M00019)
* Serine biosynthesis, glycerate-3P => serine (M00020)
* Cysteine biosynthesis, serine => cysteine (M00021)
* Tetrahydrofolate biosynthesis, GTP => THF (M00126)
* Histidine biosynthesis, PRPP => histidine (M00026)
* Ornithine biosynthesis, glutamate => ornithine (M00028)
* De novo purine biosynthesis, PRPP + glutamine => IMP (M00048)
* Adenine ribonucleotide biosynthesis, IMP => ADP,ATP (M00049)
* Guanine ribonucleotide biosynthesis, IMP => GDP,GTP (M00050)
* Pyrimidine ribonucleotide biosynthesis, UMP => UDP/UTP,CDP/CTP (M00052)
* Deoxyribonucleotide biosynthesis, ADP/GDP/CDP/UDP => dATP/dGTP/dCTP/dUTP (M00053)
* beta-Oxidation, acyl-CoA synthesis (M00086)
* Citrate cycle, first carbon oxidation, oxaloacetate => 2-oxoglutarate (M00010)
* Citrate cycle, second carbon oxidation, 2-oxoglutarate => oxaloacetate (M00011)
* Glyoxylate cycle (M00012)
* Glycolysis, core module involving three-carbon compounds (M00002)
* Gluconeogenesis, oxaloacetate => fructose-6P (M00003)
* Pentose phosphate pathway (Pentose phosphate cycle) (M00004)
* PRPP biosynthesis, ribose-5P => PRPP (M00005)
* Pentose phosphate pathway, oxidative phase, glucose-6P => ribulose-5P (M00006)
* Glycolysis (Embden-Meyerhof pathway), glucose => pyruvate (M00001)
* NAD biosynthesis, aspartate => quinolinate => NAD (M00115)
* Pentose phosphate pathway, non-oxidative phase, fructose-6P => ribose-5P (M00007)
* Citrate cycle (TCA cycle, Krebs cycle) (M00009)
* Proline biosynthesis, glutamate => proline (M00015)
* Lysine biosynthesis, succinyl-DAP pathway, aspartate => lysine (M00016)
* Methionine biosynthesis, aspartate => homoserine => methionine (M00017)
* Threonine biosynthesis, aspartate => homoserine => threonine (M00018)
* Coenzyme A biosynthesis, pantothenate => CoA (M00120)
* Cobalamin biosynthesis, cobyrinate a,c-diamide => cobalamin (M00122)
* Biotin biosynthesis, pimeloyl-ACP/CoA => biotin (M00123)
* Propanoyl-CoA metabolism, propanoyl-CoA => succinyl-CoA (M00741)
* Cytochrome bc1 complex respiratory unit (M00151)
* Cytochrome c oxidase, prokaryotes (M00155)
* UDP-Glc biosynthesis, Glc => UDP-Glc (M00549)
* Betaine biosynthesis, choline => betaine (M00555)
* Glycine cleavage system (M00621)
* Galactose degradation, Leloir pathway, galactose => alpha-D-glucose-1P (M00632)
* UDP-Gal biosynthesis, Gal => UDP-Gal (M00554)
* Isoleucine biosynthesis, threonine => 2-oxobutanoate => isoleucine (M00570)
* F-type ATPase, prokaryotes and chloroplasts (M00157)
* Phosphate acetyltransferase-acetate kinase pathway, acetyl-CoA => acetate (M00579)
* Leucine biosynthesis, 2-oxoisovalerate => 2-oxoisocaproate (M00432)
* Fatty acid biosynthesis, elongation (M00083)
* CAM (Crassulacean acid metabolism), dark (M00168)
* Pyruvate oxidation, pyruvate => acetyl-CoA (M00307)
* Arginine biosynthesis, ornithine => arginine (M00844)
* Siroheme biosynthesis, glutamyl-tRNA => siroheme (M00846)
* dTDP-L-Rha biosynthesis, Glc-1P => dTDP-L-Rha (M00793)
* Lipoic acid biosynthesis, plants and bacteria, octanoyl-ACP => dihydrolipoyl-E2/H (M00881)
* Pyrimidine deoxyribonucleotide biosynthesis, UDP => dTTP (M00938)
* Proline degradation, proline => glutamate (M00970)
* Heme biosynthesis, bacteria, glutamyl-tRNA => coproporphyrin III => heme (M00926)
* UDP-GlcNAc biosynthesis, prokaryotes, Fru-6P => UDP-GlcNAc (M00909)
* Pyridoxal phosphate biosynthesis, R5P + glyceraldehyde-3P + glutamine => pyridoxal-P (M00916)
* UDP-MurNAc biosynthesis, Fru-6P => UDP-MurNAc (M00995)
* Galactofuranan biosynthesis, decaprenyl phosphate + UDP-GlcNAc (+ dTDP-Rha/UDP-Galf) => GL-5 (M00888)
* UDP-Galf biosynthesis, UDP-Glc => UDP-Galf (M01004)
* Methylcitrate cycle (M00982)
* GDP-Man biosynthesis, Fru-6P => GDP-Man (M01000)

## Related pathways
* Glycolysis / Gluconeogenesis; Citrate cycle (TCA cycle); Pentose phosphate pathway; Pentose and glucuronate interconversions; Fructose and mannose metabolism; Galactose metabolism; Ascorbate and aldarate metabolism; Fatty acid biosynthesis; Fatty acid degradation; Ubiquinone and other terpenoid-quinone biosynthesis; Oxidative phosphorylation; Arginine biosynthesis; Purine metabolism; Pyrimidine metabolism; Alanine, aspartate and glutamate metabolism; Glycine, serine and threonine metabolism; Monobactam biosynthesis; Cysteine and methionine metabolism; Valine, leucine and isoleucine degradation; Valine, leucine and isoleucine biosynthesis; Lysine biosynthesis; Lysine degradation; Arginine and proline metabolism; Carbapenem biosynthesis; Histidine metabolism; Tyrosine metabolism; Phenylalanine metabolism; Benzoate degradation; Tryptophan metabolism; Phenylalanine, tyrosine and tryptophan biosynthesis; Novobiocin biosynthesis; beta-Alanine metabolism; Taurine and hypotaurine metabolism; Selenocompound metabolism; Cyanoamino acid metabolism; D-Amino acid metabolism; Glutathione metabolism; Starch and sucrose metabolism; Other types of O-glycan biosynthesis; Mannose type O-glycan biosynthesis; Amino sugar and nucleotide sugar metabolism; Streptomycin biosynthesis; Polyketide sugar unit biosynthesis; Acarbose and validamycin biosynthesis; O-Antigen nucleotide sugar biosynthesis; O-Antigen repeat unit biosynthesis; Exopolysaccharide biosynthesis; Peptidoglycan biosynthesis; Teichoic acid biosynthesis; Glycerolipid metabolism; Inositol phosphate metabolism; Glycerophospholipid metabolism; alpha-Linolenic acid metabolism; Sphingolipid metabolism; Pyruvate metabolism; Aminobenzoate degradation; Glyoxylate and dicarboxylate metabolism; Nitrotoluene degradation; Propanoate metabolism; Styrene degradation; Butanoate metabolism; C5-Branched dibasic acid metabolism; One carbon pool by folate; Methane metabolism; Carbon fixation by Calvin cycle; Other carbon fixation pathways; Thiamine metabolism; Riboflavin metabolism; Vitamin B6 metabolism; Nicotinate and nicotinamide metabolism; Pantothenate and CoA biosynthesis; Biotin metabolism; Lipoic acid metabolism; Folate biosynthesis; Porphyrin metabolism; Terpenoid backbone biosynthesis; Carotenoid biosynthesis; Pinene, camphor and geraniol degradation; Nitrogen metabolism; Sulfur metabolism; Caprolactam degradation; Degradation of flavonoids; Steroid degradation; Biosynthesis of various plant secondary metabolites; Biosynthesis of unsaturated fatty acids; Biosynthesis of siderophore group nonribosomal peptides
